Path2Models BMID000000142068: Thiamine metabolism
Organism: Chlamydia trachomatis L2b/Ams1
3 reactions and 5 genes.
The model assigns no subsystems; reactions are grouped by the KEGG pathway of their KEGG reaction, so a group may be only a fragment of its pathway. Arrows are two-way because the pipeline did not curate directions.

- L-cysteine zwitterion + [Enzyme]-cysteine <-> L-alanine zwitterion + [Enzyme]-S-sulfanylcysteine in the intracellular. L-cysteine:[ThiI] sulfurtransferase (EC 2.8.1.7), encoded by L2BAMS1_00263 or L2BAMS1_00726 or L2BAMS1_00761. KEGG R07460.
- H(+) + pyruvate + D-glyceraldehyde 3-phosphate <-> CO(2) + 1-deoxy-D-xylulose 5-phosphate(2-) in the intracellular. 1-Deoxy-D-xylulose-5-phosphate pyruvate-lyase (carboxylating) (EC 2.2.1.7), encoded by L2BAMS1_00341 or MetaCyc_GJU4_350_MONOMER. KEGG R05636.
- 2-(2-carboxy-4-methylthiazol-5-yl)ethyl phosphate <-> (R,Z)- 2-(2-carboxy-4-methylthiazol-5(2H)-ylidene)ethyl phosphate in the intracellular. 2-(2-carboxy-4-methylthiazol-5-yl)ethyl phosphate isomerase (EC 5.3.99.10), no gene assigned. KEGG R09977.

Genes: L2BAMS1_00263, L2BAMS1_00726, L2BAMS1_00761, L2BAMS1_00341, MetaCyc_GJU4_350_MONOMER